One subsystem of MegaModel for ASV02112;seqs=3053;samples=100 from 1 members (ModelSEED/MicrobiomeNotebooks), a genome-scale metabolic model of an organism or community that the file does not name: 5 reactions and 9 genes.
The model file names no subsystems; reactions are grouped by the subsystem or pathway that their identifiers have in BiGG, VMH, KEGG or MetaCyc, so a group may be only a fragment of its pathway.

reaction | equation | compartment | EC | gene rule | PMID
Glutamine Synthetase | ATP + L-glutamate + Ammonium => ADP + L-glutamine + H+ + phosphate | cytosol | 6.3.1.2 | BLU78_RS03860 | -
glutaminase | L-glutamine + H2O => L-glutamate + Ammonium | cytosol | 1.4.1.13, 1.4.7.1, 3.5.1.2, 3.5.1.38, 4.3.3.6, 6.3.4.2, 6.3.5.2, 6.3.5.4, 6.3.5.5 | BLU78_RS08010 or BLU78_RS11990 or BLU78_RS04425 | -
Glutamate Decarboxylase | L-glutamate + H+ => 4-Aminobutanoate + CO2 | cytosol | 4.1.1.15 | BLU78_RS07870 | -
glutamate dehydrogenase (NADP) | L-glutamate + H2O + NADP+ <=> 2-Oxoglutarate + H+ + NADPH + Ammonium | cytosol | 1.4.1.4 | BLU78_RS09520 or BLU78_RS04435 | -
L-Glutamate:NADP+ oxidoreductase (transaminating) | 2 L-glutamate + NADP+ <=> 2-Oxoglutarate + L-glutamine + H+ + NADPH | cytosol | 1.4.1.13 | (BLU78_RS03780 or BLU78_RS10915) and unknown gene | -

Genes: BLU78_RS03860, BLU78_RS07870, BLU78_RS09520, BLU78_RS04435, BLU78_RS08010, BLU78_RS11990, BLU78_RS04425, BLU78_RS03780, BLU78_RS10915

Subsystem: Glutamate metabolism